AGORA2 Vibrio parahaemolyticus AQ3810: Histidine metabolism
Organism: Vibrio parahaemolyticus AQ3810
17 reactions and 31 genes.

- ATP + 5-Phospho-alpha-D-ribose 1-diphosphate => Diphosphate + 1-(5-Phosphoribosyl)-ATP in the cytosol. ATP phosphoribosyltransferase (EC 2.4.2.17), encoded by D030_RS05600 or WP_005460036.1.
- H2O + 1-(5-Phosphoribosyl)-ATP => H+ + Diphosphate + 1-(5-Phosphoribosyl)-AMP in the cytosol. phosphoribosyl-ATP pyrophosphatase (EC 3.6.1.31), encoded by D030_RS05635 and D030_RS05635.
- H2O + 1-(5-Phosphoribosyl)-AMP => 1-(5-Phosphoribosyl)-5-[(5-phosphoribosylamino)methylideneamino]imidazole-4-carboxamide in the cytosol. phosphoribosyl-AMP cyclohydrolase (EC 3.5.4.19), encoded by (D030_RS05635 and D030_RS05635) or D030_RS06705.
- 1-(5-Phosphoribosyl)-5-[(5-phosphoribosylamino)methylideneamino]imidazole-4-carboxamide <=> 5-[(5-phospho-1-deoxyribulos-1-ylamino)methylideneamino]-1-(5-phosphoribosyl)imidazole-4-carboxamide in the cytosol. 1-(5-phosphoribosyl)-5-[(5-phosphoribosylamino)methylideneamino)imidazole-4-carboxamide isomerase (EC 5.3.1.16), encoded by D030_RS05625.
- L-glutamine + 5-[(5-phospho-1-deoxyribulos-1-ylamino)methylideneamino]-1-(5-phosphoribosyl)imidazole-4-carboxamide => 5-Amino-1-(5-Phospho-D-ribosyl)imidazole-4-carboxamide + D-erythro-1-(Imidazol-4-yl)glycerol 3-phosphate + L-glutamate + H+ in the cytosol. Imidazole-glycerol-3-phosphate synthase (EC 2.4.2.-), encoded by (D030_RS05630 or WP_005459998.1) and D030_RS05620.
- 2-Oxoglutarate + L-Histidinol phosphate <=> L-glutamate + 3-(Imidazol-4-yl)-2-oxopropyl phosphate in the cytosol. Histidinol-phosphate aminotransferase (EC 2.6.1.9), encoded by D030_RS05610 and unknown gene.
- H2O + L-Histidinol + 2 NAD+ => 3 H+ + L-histidine + 2 NADH in the cytosol. histidinol dehydrogenase (EC 1.1.1.23), encoded by WP_005460022.1 or D030_RS05605.
- L-histidine => Ammonium + Urocanate in the cytosol. Histidase (EC 4.3.1.3), encoded by WP_031842317.1 or D030_RS06360 or WP_031842479.1 or D030_RS06355.
- H2O + Urocanate => 4-Imidazolone-5-propanoate in the cytosol. Urocanase (EC 4.2.1.49), encoded by WP_005462647.1 or D030_RS06365.
- 4-Imidazolone-5-propanoate + H2O => N-Formimidoyl-L-glutamate + H+ in the cytosol. Imidazolonepropionase (EC 3.5.2.7), encoded by (D030_RS06380 or WP_005483557.1) or WP_005482584.1.
- N-Formimidoyl-L-glutamate + H2O + H+ => Formamide + L-glutamate in the cytosol. formimidoylglutamase (EC 3.5.3.8), encoded by D030_RS06375.
- H+ + L-histidine => CO2 + Histamine in the cytosol. Histidine Decarboxylase (EC 4.1.1.22, 4.1.1.28), encoded by D030_RS11605 or WP_005465143.1.
- L-Histidinol + NAD+ <=> H+ + L-Histidinal + NADH in the cytosol. L-histidinol:NAD+ oxidoreductase, encoded by (D030_RS05605 or WP_005460022.1) or (D030_RS05605 or WP_005460022.1).
- H2O + L-Histidinal + NAD+ => 2 H+ + L-histidine + NADH in the cytosol. L-histidinal:NAD+ oxidoreductase, encoded by (WP_005460022.1 or D030_RS05605) or (WP_005460022.1 or D030_RS05605).
- H2O + imidazole-4-acetaldehyde + NAD+ => 2 H+ + imidazol-4-ylacetate + NADH in the cytosol. Imidazole Acetaldeyde Dehydrogenase (EC 1.2.1.3), encoded by WP_005464448.1 or D030_RS24975 or WP_005454152.1 or WP_005464662.1 or D030_RS03100 or WP_005454981.1.
- H2O + Indole-3-acetamide => indole-3-acetate + Ammonium in the cytosol. iad[c] amidohydrolase (EC 3.5.1.4), encoded by D030_RS17165.
- H2O + N-Formyl-L-aspartate <=> L-aspartate + Formate in the cytosol. N-Formyl-L-aspartate amidohydrolase, encoded by D030_RS00860.

Genes: D030_RS05600, WP_005460036.1, D030_RS06375, WP_031842317.1, D030_RS06360, WP_031842479.1, D030_RS06355, D030_RS11605, WP_005465143.1, WP_005460022.1, D030_RS05605, D030_RS05610, D030_RS05630, WP_005459998.1, D030_RS05620, WP_005464448.1, D030_RS24975, WP_005454152.1, WP_005464662.1, D030_RS03100, WP_005454981.1, D030_RS17165, D030_RS06380, WP_005483557.1, WP_005482584.1, D030_RS00860, D030_RS05635, D030_RS06705, D030_RS05625, WP_005462647.1, D030_RS06365